Methane metabolism - Bacillus mycoides KBAB4
KEGG pathway bwe00680
Organism: Bacillus mycoides KBAB4 (Prokaryotes > Bacteria > Bacilli > Bacillus)
Derived from the reference map by orthology, which does not show that the pathway is active here.
Class: Metabolism > Energy metabolism

Formaldehyde assimilation, xylulose monophosphate pathway (module M00344, partly present)
Step 1: Formaldehyde => Glycerone. Reaction R01440. No gene is listed for this step.
Step 2: Glycerone => Glycerone phosphate. ATP + Glycerone <=> ADP + Glycerone phosphate (R01011, EC 2.7.1.29). Catalysed by triose/dihydroxyacetone kinase / FAD-AMP lyase (cyclizing): BcerKBAB4_0875.
Step 3: Glycerone phosphate <=> D-Fructose 1,6-bisphosphate. D-Fructose 1,6-bisphosphate <=> Glycerone phosphate + D-Glyceraldehyde 3-phosphate (R01068, EC 4.1.2.13). Catalysed by fructose-bisphosphate aldolase, class II: BcerKBAB4_5133.
Step 4: D-Fructose 1,6-bisphosphate => D-Fructose 6-phosphate. D-Fructose 1,6-bisphosphate + H2O <=> D-Fructose 6-phosphate + Orthophosphate (R00762, EC 3.1.3.11). Catalysed by fructose-1,6-bisphosphatase II: BcerKBAB4_5131, BcerKBAB4_4783.

Serine biosynthesis, glycerate-3P => serine (module M00020, partly present)
Step 1: 3-Phospho-D-glycerate => 3-Phosphonooxypyruvate. 3-Phospho-D-glycerate + NAD+ <=> 3-Phosphonooxypyruvate + NADH + H+ (R01513, EC 1.1.1.95). Catalysed by D-3-phosphoglycerate dehydrogenase / 2-oxoglutarate reductase: BcerKBAB4_2986.
Step 2: 3-Phosphonooxypyruvate => O-Phospho-L-serine. O-Phospho-L-serine + 2-Oxoglutarate <=> 3-Phosphonooxypyruvate + L-Glutamate (R04173, EC 2.6.1.52). Catalysed by phosphoserine aminotransferase: BcerKBAB4_2987.
Step 3: O-Phospho-L-serine => L-Serine. Reaction R00582. No gene is listed for this step.

Further reactions
* Glycine => L-Serine. 5,10-Methylenetetrahydrofolate + Glycine + H2O <=> Tetrahydrofolate + L-Serine (R00945, EC 2.1.2.1). Catalysed by glycine hydroxymethyltransferase: BcerKBAB4_5114.
* 2-Phospho-D-glycerate <=> Phosphoenolpyruvate. 2-Phospho-D-glycerate <=> Phosphoenolpyruvate + H2O (R00658, EC 4.2.1.11). Catalysed by enolase 1/2/3: BcerKBAB4_4927.
* Oxaloacetate => (S)-Malate. (S)-Malate + NAD+ <=> Oxaloacetate + NADH + H+ (R00342, EC 1.1.1.37). Catalysed by malate dehydrogenase: BcerKBAB4_4422.
* Acetate <=> Acetyl phosphate. ATP + Acetate <=> ADP + Acetyl phosphate (R00315, EC 2.7.2.1). Catalysed by acetate kinase: BcerKBAB4_4468.
* Acetyl phosphate <=> Acetyl-CoA. Acetyl-CoA + Orthophosphate <=> CoA + Acetyl phosphate (R00230, EC 2.3.1.8). Catalysed by phosphate acetyltransferase: BcerKBAB4_5180.
* Acetate <=> Acetyl-CoA. ATP + Acetate + CoA <=> AMP + Diphosphate + Acetyl-CoA (R00235, EC 6.2.1.1). Catalysed by acetyl-CoA synthetase: BcerKBAB4_2361, BcerKBAB4_4493, BcerKBAB4_4476.
* (2R)-3-Sulfolactate => 3-Sulfopyruvate. (2R)-3-Sulfolactate + NAD+ <=> 3-Sulfopyruvate + NADH + H+ (R07136, EC 1.1.1.37). Catalysed by malate dehydrogenase: BcerKBAB4_4422.
* D-Fructose 6-phosphate => D-Fructose 1,6-bisphosphate. ATP + D-Fructose 6-phosphate <=> ADP + D-Fructose 1,6-bisphosphate (R00756, EC 2.7.1.11). Catalysed by 6-phosphofructokinase 1: BcerKBAB4_4429.
* L-Serine => 5,10-Methylenetetrahydromethanopterin. L-Serine + 5,6,7,8-Tetrahydromethanopterin <=> 5,10-Methylenetetrahydromethanopterin + Glycine + H2O (R09099, EC 2.1.2.1). Catalysed by glycine hydroxymethyltransferase: BcerKBAB4_5114.
* 2-Phospho-D-glycerate <=> 3-Phospho-D-glycerate (R01518, EC 5.4.2.11, 5.4.2.12). Catalysed by 2,3-bisphosphoglycerate-dependent phosphoglycerate mutase: BcerKBAB4_2293, BcerKBAB4_1926, BcerKBAB4_3514, BcerKBAB4_4794, BcerKBAB4_1619; 2,3-bisphosphoglycerate-independent phosphoglycerate mutase: BcerKBAB4_4928.
* Formate => CO2. Formate + NAD+ <=> H+ + CO2 + NADH (R00519, EC 1.17.1.9). Catalysed by formate dehydrogenase major subunit: BcerKBAB4_0502.
